One subsystem of mutant_rpe (IdunBurgos/SteadierCom-Case-Studies), a genome-scale metabolic model of an organism or community that the file does not name: 8 reactions and 2 genes.
The model file names no subsystems; reactions are grouped by the subsystem or pathway that their identifiers have in BiGG, VMH, KEGG or MetaCyc, so a group may be only a fragment of its pathway.

1. NADH hydratase
   H2O + NADH -> (R)-NADHX  (cytosol)
   Genes: gapA (can also be spontaneous)

2. NADHX epimerase
   Adenosine 5'-(3-{5-[(2S)-5-carbamoyl-2-hydroxy-3,4-dihydropyridin-1-yl]-5-deoxy-?-D-ribofuranosyl} dihydrogen diphosphate) <-> (R)-NADHX  (cytosol)
   Genes: nnr

3. NADPH hydratase
   H2O + NADPH -> (R)-NADPHX  (cytosol)
   Genes: gapA (can also be spontaneous)

4. NADPHX epimerase
   (R)-NADPHX <-> (S)-NADPHX  (cytosol)
   Genes: nnr

5. NADPHX dehydratase
   ADP + (S)-NADPHX -> AMP + H+ + NADPH + Phosphate  (cytosol)
   Genes: nnr

6. NADPH hydratase
   H2O + NADPH -> (S)-NADPHX  (cytosol)
   Genes: gapA (can also be spontaneous)

7. NADH hydratase
   H2O + NADH -> Adenosine 5'-(3-{5-[(2S)-5-carbamoyl-2-hydroxy-3,4-dihydropyridin-1-yl]-5-deoxy-?-D-ribofuranosyl} dihydrogen diphosphate)  (cytosol)
   Genes: gapA (can also be spontaneous)

8. NADHX dehydratase
   ADP + Adenosine 5'-(3-{5-[(2S)-5-carbamoyl-2-hydroxy-3,4-dihydropyridin-1-yl]-5-deoxy-?-D-ribofuranosyl} dihydrogen diphosphate) -> AMP + H+ + NADH + Phosphate  (cytosol)
   Genes: nnr

Subsystem: Metabolite Repair